One subsystem of Salmonella_typhimurium_LT2_SEED_model (yw595/SEED), a genome-scale metabolic model of Salmonella enterica subsp. enterica serovar Typhimurium str. LT2: 5 reactions and 7 genes.

1. L-Isoleucine:2-oxoglutarate aminotransferase, EC 2.6.1.42
   2-Oxoglutarate + L-Isoleucine ⇌ L-Glutamate + 3MOP  (cytosol)
   Genes: peg.3768

2. (2S,3S)-3-hydroxy-2-methylbutanoyl-CoA:NAD+ oxidoreductase, EC 1.1.1.35
   NAD + 2-methyl-3-hydroxy-butyryl-CoA ⇌ NADH + H+ + 2-Methylacetoacetyl-CoA  (cytosol)
   Genes: (peg.2311) or (peg.3842)

3. Propanoyl-CoA:acetyl-CoA C-acyltransferase, EC 2.3.1.16
   Acetyl-CoA + Propionyl-CoA ⇌ CoA + 2-Methylacetoacetyl-CoA  (cytosol)
   Genes: (peg.2312) or (peg.2913) or (peg.3841)

4. (2S,3S)-3-Hydroxy-2-methylbutanoyl-CoA hydro-liase, EC 4.2.1.17
   2-methyl-3-hydroxy-butyryl-CoA ⇌ H2O + Tiglyl-CoA  (cytosol)
   Genes: (peg.2311) or (peg.3842)

5. (S)-2-methylbutanoyl-CoA:oxygen 2,3-oxidoreductase, EC 1.3.99.2
   O2 + 2 2-Methylbutyryl-CoA → 2 H2O + 2 Tiglyl-CoA  (cytosol)
   Genes: peg.299

Subsystem: Isoleucine degradation